# Cardiolipin Biosynthesis CL(12:0/13:0/22:0/22:0) (SMP0264036)

Organism: Mus musculus
Category: Metabolite Pathway / Metabolic

## Summary
Cardiolipin (CL) is an important component of the inner mitochondrial membrane where it constitutes about 20% of the total lipid composition. It is essential for the optimal function of numerous enzymes that are involved in mitochondrial energy metabolism (Wikipedia). Cardiolipin biosynthesis occurs mainly in the mitochondria, but there also exists an alternative synthesis route for CDP-diacylglycerol that takes place in the endoplasmic reticulum. This second route may supplement this pathway. All membrane-localized enzymes are coloured dark green in the image. First, dihydroxyacetone phosphate (or glycerone phosphate) from glycolysis is used by the cytosolic enzyme glycerol-3-phosphate dehydrogenase [NAD(+)] to synthesize sn-glycerol 3-phosphate. Second, the mitochondrial outer membrane enzyme glycerol-3-phosphate acyltransferase esterifies an acyl-group to the sn-1 position of sn-glycerol 3-phosphate to form 1-acyl-sn-glycerol 3-phosphate (lysophosphatidic acid or LPA). Third, the enzyme 1-acyl-sn-glycerol-3-phosphate acyltransferase converts LPA into phosphatidic acid (PA or 1,2-diacyl-sn-glycerol 3-phosphate) by esterifying an acyl-group to the sn-2 position of the glycerol backbone. PA is then transferred to the inner mitochondrial membrane to continue cardiolipin synthesis. Fourth, magnesium-dependent phosphatidate cytidylyltransferase catalyzes the conversion of PA into CDP-diacylglycerol. Fifth, CDP-diacylglycerol--glycerol-3-phosphate 3-phosphatidyltransferase synthesizes phosphatidylglycerophosphate (PGP). Sixth, phosphatidylglycerophosphatase and protein-tyrosine phosphatase dephosphorylates PGP to form phosphatidylglycerol (PG). Last, cardiolipin synthase catalyzes the synthesis of cardiolipin by transferring a phosphatidyl group from a second CDP-diacylglycerol to PG. It requires a divalent metal cation cofactor.

## References
PMID 3027100, PMID 3755721, PMID 3015943, PMID 1721057, PMID 16682971, PMID 16141072